BiGGr 562_28411: Transport, Inner Membrane (part 2 of 2)
Organism: Escherichia coli (genome 562.28411)
301 reactions and 280 genes.
The model file names no subsystems; reactions are grouped by the subsystem or pathway that their identifiers have in BiGG, VMH, KEGG or MetaCyc, so a group may be only a fragment of its pathway.

159. Na+/myo-inositol symporter (periplasm)
   myo-inositol [periplasm] + sodium(1+) [periplasm] => myo-inositol [cytosol] + sodium(1+) [cytosol]
   Genes: EKDJFMME_03682

160. L-methionine R-oxide transport via ABC system (periplasm)
   ATP(4-) [cytosol] + H2O [cytosol] + L-methionine (R)-S-oxide [periplasm] => ADP(3-) [cytosol] + hydron [cytosol] + L-methionine (R)-S-oxide [cytosol] + phosphate [cytosol]

161. methanesulfonate transport via ABC system (periplasm)
   ATP(4-) [cytosol] + H2O [cytosol] + methanesulfonate [periplasm] => ADP(3-) [cytosol] + hydron [cytosol] + methanesulfonate [cytosol] + phosphate [cytosol]
   Genes: EKDJFMME_00932 and EKDJFMME_00935 and EKDJFMME_00933

162. maltose transport via ABC system (periplasm), EC 3.6.3.19
   ATP(4-) [cytosol] + H2O [cytosol] + maltose [periplasm] => ADP(3-) [cytosol] + hydron [cytosol] + maltose [cytosol] + phosphate [cytosol]
   Genes: EKDJFMME_04036 and EKDJFMME_04039 and EKDJFMME_04035 and EKDJFMME_04037

163. Mannose-6-phosphate transport via phosphate antiport (periplasm)
   alpha-D-mannose 6-phosphate(2-) [periplasm] + 2 phosphate [cytosol] => alpha-D-mannose 6-phosphate(2-) [cytosol] + 2 phosphate [periplasm]
   Genes: EKDJFMME_03669

164. 2-O-alpha-mannosyl-D-glycerate transport via PEP:Pyr PTS (periplasm)
   2-(alpha-D-mannosyl)-D-glycerate [periplasm] + phosphonatoenolpyruvate [cytosol] => 2-O-(6-phospho-alpha-D-mannosyl)-D-glycerate [cytosol] + pyruvate [cytosol]
   Genes: EKDJFMME_02423 and EKDJFMME_00729 and EKDJFMME_02424

165. Cobinamide transport via ABC system (uptake, periplasm), EC 3.6.3.33
   ATP(4-) [cytosol] + cobinamide [periplasm] + H2O [cytosol] => ADP(3-) [cytosol] + cobinamide [cytosol] + hydron [cytosol] + phosphate [cytosol]
   Genes: EKDJFMME_01717 and EKDJFMME_00152 and EKDJFMME_01715

166. mannitol transport via PEP:Pyr PTS (periplasm)
   D-mannitol [periplasm] + phosphonatoenolpyruvate [cytosol] => D-mannitol 1-phosphate(2-) [cytosol] + pyruvate [cytosol]
   Genes: (EKDJFMME_02423 and EKDJFMME_03600 and EKDJFMME_02424) or (EKDJFMME_02423 and EKDJFMME_02938 and EKDJFMME_02937 and EKDJFMME_02424) or (EKDJFMME_02423 and EKDJFMME_02708 and EKDJFMME_02706 and EKDJFMME_02707 and EKDJFMME_02424)

167. NMN permease (periplasm)
   NMN(-) [periplasm] => NMN(-) [cytosol]
   Genes: EKDJFMME_00750

168. Pantothenate sodium symporter (periplasm)
   sodium(1+) [periplasm] + (R)-pantothenate [periplasm] => sodium(1+) [cytosol] + (R)-pantothenate [cytosol]
   Genes: EKDJFMME_03251

169. L-proline transport via ABC system (periplasm)
   ATP(4-) [cytosol] + H2O [cytosol] + L-proline [periplasm] => ADP(3-) [cytosol] + hydron [cytosol] + phosphate [cytosol] + L-proline [cytosol]
   Genes: EKDJFMME_02680 and EKDJFMME_02681 and EKDJFMME_02682

170. Na+/Proline-L symporter (periplasm)
   sodium(1+) [periplasm] + L-proline [periplasm] => sodium(1+) [cytosol] + L-proline [cytosol]
   Genes: EKDJFMME_01016

171. putrescine transport via ABC system (periplasm), EC 3.6.3.31
   ATP(4-) [cytosol] + H2O [cytosol] + 1,4-butanediammonium [periplasm] => ADP(3-) [cytosol] + hydron [cytosol] + phosphate [cytosol] + 1,4-butanediammonium [cytosol]
   Genes: (EKDJFMME_00853 and EKDJFMME_00854 and EKDJFMME_00856 and EKDJFMME_00855) or (EKDJFMME_01443 and EKDJFMME_01445 and EKDJFMME_01444 and EKDJFMME_01446) or (EKDJFMME_01122 and EKDJFMME_01123 and EKDJFMME_01121 and EKDJFMME_01120)

172. Adenosylcobalamin transport via ABC system (periplasm)
   cobamamide [periplasm] + ATP(4-) [cytosol] + H2O [cytosol] => cobamamide [cytosol] + ADP(3-) [cytosol] + hydron [cytosol] + phosphate [cytosol]
   Genes: EKDJFMME_01715 and EKDJFMME_00152 and EKDJFMME_01717

173. L-carnitine transport via ABC system (periplasm)
   ATP(4-) [cytosol] + (R)-carnitine [periplasm] + H2O [cytosol] => ADP(3-) [cytosol] + (R)-carnitine [cytosol] + hydron [cytosol] + phosphate [cytosol]
   Genes: EKDJFMME_02682 and EKDJFMME_02680 and EKDJFMME_02681

174. crotonobetaine transport via ABC system (periplasm)
   ATP(4-) [cytosol] + (E)-4-(trimethylammonio)but-2-enoate [periplasm] + H2O [cytosol] => ADP(3-) [cytosol] + (E)-4-(trimethylammonio)but-2-enoate [cytosol] + hydron [cytosol] + phosphate [cytosol]
   Genes: EKDJFMME_02681 and EKDJFMME_02680 and EKDJFMME_02682

175. D-ribose transport via ABC system (periplasm), EC 3.6.3.17
   ATP(4-) [cytosol] + H2O [cytosol] + D-ribofuranose [periplasm] => ADP(3-) [cytosol] + hydron [cytosol] + phosphate [cytosol] + D-ribofuranose [cytosol]
   Genes: (EKDJFMME_04240 and EKDJFMME_04238 and EKDJFMME_04239 and EKDJFMME_04241) or (EKDJFMME_03753 and EKDJFMME_03754 and EKDJFMME_03752 and EKDJFMME_03751) or (EKDJFMME_04097 and EKDJFMME_04095 and EKDJFMME_04096)

176. Glycerol-3-phosphate : phosphate antiporter (periplasm)
   sn-glycerol 3-phosphate(2-) [periplasm] + phosphate [cytosol] => sn-glycerol 3-phosphate(2-) [cytosol] + phosphate [periplasm]
   Genes: EKDJFMME_02244

177. glycolate transport via sodium symport (periplasm)
   glycolate [periplasm] + sodium(1+) [periplasm] => glycolate [cytosol] + sodium(1+) [cytosol]
   Genes: EKDJFMME_04074

178. glycerol transport via channel (periplasm)
   glycerol [cytosol] <=> glycerol [periplasm]
   Genes: EKDJFMME_03930

179. H2O transport via diffusion (periplasm)
   H2O [periplasm] <=> H2O [cytosol]
   Genes: EKDJFMME_00874

180. L-glutamine transport via ABC system (periplasm), EC 3.6.3.21
   ATP(4-) [cytosol] + L-glutamine [periplasm] + H2O [cytosol] => ADP(3-) [cytosol] + L-glutamine [cytosol] + hydron [cytosol] + phosphate [cytosol]
   Genes: EKDJFMME_00810 and EKDJFMME_00808 and EKDJFMME_00809

181. L-glutamate transport via ABC system (periplasm), EC 3.6.3.21
   ATP(4-) [cytosol] + L-glutamate(1-) [periplasm] + H2O [cytosol] => ADP(3-) [cytosol] + L-glutamate(1-) [cytosol] + hydron [cytosol] + phosphate [cytosol]
   Genes: EKDJFMME_00654 and EKDJFMME_00656 and EKDJFMME_00655 and EKDJFMME_00653

182. L-histidine transport via ABC system (periplasm), EC 3.6.3.21
   ATP(4-) [cytosol] + H2O [cytosol] + L-histidine zwitterion [periplasm] => ADP(3-) [cytosol] + hydron [cytosol] + L-histidine zwitterion [cytosol] + phosphate [cytosol]
   Genes: EKDJFMME_02314 and EKDJFMME_02313 and EKDJFMME_02315 and EKDJFMME_02316

183. Na+/glutamate symport (periplasm)
   L-glutamate(1-) [periplasm] + sodium(1+) [periplasm] => L-glutamate(1-) [cytosol] + sodium(1+) [cytosol]
   Genes: EKDJFMME_03655

184. Glyceraldehyde facilitated diffusion (periplasm)
   D-glyceraldehyde [periplasm] <=> D-glyceraldehyde [cytosol]
   Genes: EKDJFMME_03930

185. D-glucose transport via PEP:Pyr PTS (periplasm)
   D-glucopyranose [periplasm] + phosphonatoenolpyruvate [cytosol] => D-glucopyranose 6-phosphate(2-) [cytosol] + pyruvate [cytosol]
   Genes: (EKDJFMME_01624 and EKDJFMME_02423 and EKDJFMME_02425 and EKDJFMME_02424) or (EKDJFMME_01098 and EKDJFMME_02424 and EKDJFMME_02423 and EKDJFMME_02425) or (EKDJFMME_01824 and EKDJFMME_02423 and EKDJFMME_01823 and EKDJFMME_01822 and EKDJFMME_02424)

186. Urea transport via facilitate diffusion (periplasm)
   carbamimidic acid [periplasm] <=> carbamimidic acid [cytosol]
   Genes: EKDJFMME_03930

187. sn-Glycerol 3-phosphate transport via ABC system (periplasm), EC 3.6.3.20
   ATP(4-) [cytosol] + sn-glycerol 3-phosphate(2-) [periplasm] + H2O [cytosol] => ADP(3-) [cytosol] + sn-glycerol 3-phosphate(2-) [cytosol] + hydron [cytosol] + phosphate [cytosol]
   Genes: EKDJFMME_03446 and EKDJFMME_03445 and EKDJFMME_03447 and EKDJFMME_03444

188. D-galactose transport via ABC system (periplasm), EC 3.6.3.17
   ATP(4-) [cytosol] + alpha-D-galactose [periplasm] + H2O [cytosol] => ADP(3-) [cytosol] + alpha-D-galactose [cytosol] + hydron [cytosol] + phosphate [cytosol]
   Genes: (EKDJFMME_02151 and EKDJFMME_02152 and EKDJFMME_02153) or (EKDJFMME_04238 and EKDJFMME_04240 and EKDJFMME_04239 and EKDJFMME_04241)

189. arsenite efflux via ATP hydrolysis (periplasm), EC 3.6.3.16
   arsenite(3-) [cytosol] + ATP(4-) [cytosol] + H2O [cytosol] => ADP(3-) [cytosol] + arsenite(3-) [periplasm] + hydron [cytosol] + phosphate [cytosol]
   Genes: EKDJFMME_03498

190. cellobiose transport via PEP:Pyr PTS
   cellobiose [extracellular space] + phosphonatoenolpyruvate [cytosol] => 6-phosphonato-beta-D-glucosyl-(1->4)-D-glucose(2-) [cytosol] + pyruvate [cytosol]
   Genes: (EKDJFMME_02719 and EKDJFMME_02424 and EKDJFMME_02423) or (EKDJFMME_02424 and EKDJFMME_01744 and EKDJFMME_01743 and EKDJFMME_01742 and EKDJFMME_02423)

191. D-mannose transport via PEP:Pyr PTS (periplasm)
   D-mannopyranose [periplasm] + phosphonatoenolpyruvate [cytosol] => alpha-D-mannose 6-phosphate(2-) [cytosol] + pyruvate [cytosol]
   Genes: EKDJFMME_01824 and EKDJFMME_01823 and EKDJFMME_01822 and EKDJFMME_02424 and EKDJFMME_02423

192. maltose transport via PEP:Pyr PTS (periplasm)
   maltose [periplasm] + phosphonatoenolpyruvate [cytosol] => alpha-maltose 6'-phosphate(2-) [cytosol] + pyruvate [cytosol]
   Genes: EKDJFMME_01624 and EKDJFMME_02425 and EKDJFMME_02423 and EKDJFMME_02424

193. D-cysteine uptake via ABC system (periplasm)
   ATP(4-) [cytosol] + D-cysteine zwitterion [periplasm] + H2O [cytosol] => ADP(3-) [cytosol] + D-cysteine zwitterion [cytosol] + hydron [cytosol] + phosphate [cytosol]

194. D-glucose transport via ABC system (periplasm), EC 3.6.3.17
   ATP(4-) [cytosol] + D-glucopyranose [periplasm] + H2O [cytosol] => ADP(3-) [cytosol] + D-glucopyranose [cytosol] + hydron [cytosol] + phosphate [cytosol]
   Genes: EKDJFMME_02152 and EKDJFMME_02151 and EKDJFMME_02153

195. O-Acetyl-L-serine export via facilitated transport
   O-acetyl-L-serine [cytosol] => O-acetyl-L-serine [periplasm]
   Genes: EKDJFMME_02589 or EKDJFMME_01535

196. sn-glycerol-3-phosphoglycerol transport via ABC system (periplasm)
   ATP(4-) [cytosol] + sn-glycero-3-phosphoglycerol(1-) [periplasm] + H2O [cytosol] => ADP(3-) [cytosol] + sn-glycero-3-phosphoglycerol(1-) [cytosol] + hydron [cytosol] + phosphate [cytosol]
   Genes: EKDJFMME_03444 and EKDJFMME_03445 and EKDJFMME_03447 and EKDJFMME_03446

197. sn-glycerol-3-phosphoethanolamine transport via ABC system (periplasm)
   ATP(4-) [cytosol] + 1-(sn-glycero-3-O-phosphonato)-1D-myo-inositol [periplasm] + H2O [cytosol] => ADP(3-) [cytosol] + 1-(sn-glycero-3-O-phosphonato)-1D-myo-inositol [cytosol] + hydron [cytosol] + phosphate [cytosol]
   Genes: EKDJFMME_03444 and EKDJFMME_03445 and EKDJFMME_03447 and EKDJFMME_03446

198. sn-glycerol-3-phosphoserine transport via ABC system (periplasm)
   ATP(4-) [cytosol] + sn-glycero-3-phosphoserine(1-) [periplasm] + H2O [cytosol] => ADP(3-) [cytosol] + sn-glycero-3-phosphoserine(1-) [cytosol] + hydron [cytosol] + phosphate [cytosol]
   Genes: EKDJFMME_03444 and EKDJFMME_03445 and EKDJFMME_03447 and EKDJFMME_03446

199. phosphatidate transport via ABC system (n-C16:0, periplasm)
   ATP(4-) [cytosol] + H2O [cytosol] + 1,2-dihexadecanoyl-sn-glycerol-3-phosphate(2-) [cytosol] => ADP(3-) [cytosol] + hydron [cytosol] + 1,2-dihexadecanoyl-sn-glycerol-3-phosphate(2-) [periplasm] + phosphate [cytosol]
   Genes: EKDJFMME_00913

200. D-alanyl-D-alanine (DalaDala) transport via ABC system (periplasm)
   D-alanyl-D-alanine zwitterion [periplasm] + ATP(4-) [cytosol] + H2O [cytosol] => ADP(3-) [cytosol] + D-alanyl-D-alanine zwitterion [cytosol] + hydron [cytosol] + phosphate [cytosol]
   Genes: (EKDJFMME_03542 and EKDJFMME_03540 and EKDJFMME_03541 and EKDJFMME_03538 and EKDJFMME_03539) or (EKDJFMME_01490 and EKDJFMME_01489 and EKDJFMME_01486 and EKDJFMME_01488 and EKDJFMME_01487)

201. sn-glycerol-3-phosphoethanolamine transport via ABC system (periplasm)
   ATP(4-) [cytosol] + glycerophosphatidylethanolamine [periplasm] + H2O [cytosol] => ADP(3-) [cytosol] + glycerophosphatidylethanolamine [cytosol] + hydron [cytosol] + phosphate [cytosol]
   Genes: EKDJFMME_03444 and EKDJFMME_03445 and EKDJFMME_03447 and EKDJFMME_03446

202. sn-glycerol-3-phosphocholine transport via ABC system (periplasm)
   ATP(4-) [cytosol] + choline alfoscerate [periplasm] + H2O [cytosol] => ADP(3-) [cytosol] + choline alfoscerate [cytosol] + hydron [cytosol] + phosphate [cytosol]
   Genes: EKDJFMME_03444 and EKDJFMME_03445 and EKDJFMME_03447 and EKDJFMME_03446

203. 1,2 diacylglycerol transport via flipping (periplasm to cytoplasm, n-C14:1)
   1,2-di-(7Z-tetradecenoyl)-sn-glycerol [periplasm] => 1,2-di-(7Z-tetradecenoyl)-sn-glycerol [cytosol]

204. L-Prolinylglycine (Pro-Gly) transport via ABC system (periplasm)
   ATP(4-) [cytosol] + H2O [cytosol] + L-prolinylglycine zwitterion [periplasm] => ADP(3-) [cytosol] + hydron [cytosol] + phosphate [cytosol] + L-prolinylglycine zwitterion [cytosol]
   Genes: EKDJFMME_03542 and EKDJFMME_03540 and EKDJFMME_03538 and EKDJFMME_03539 and EKDJFMME_03541

205. Fructose transport via PEP:Pyr PTS (f6p generating) (periplasm)
   beta-D-fructofuranose [periplasm] + phosphonatoenolpyruvate [cytosol] => beta-D-fructofuranose 6-phosphate(2-) [cytosol] + pyruvate [cytosol]
   Genes: EKDJFMME_01823 and EKDJFMME_01822 and EKDJFMME_02424 and EKDJFMME_01824 and EKDJFMME_02423

206. Glucose-6-phosphate transport via phosphate antiport (periplasm)
   D-glucopyranose 6-phosphate(2-) [periplasm] + 2 phosphate [cytosol] => D-glucopyranose 6-phosphate(2-) [cytosol] + 2 phosphate [periplasm]
   Genes: EKDJFMME_03669

207. (S)-Propane-1,2-diol facilitated transport (periplasm)
   (S)-propane-1,2-diol [periplasm] <=> (S)-propane-1,2-diol [cytosol]

208. D-glucosamine transport via PEP:Pyr PTS (periplasm)
   2-ammonio-2-deoxy-D-glucopyranose [periplasm] + phosphonatoenolpyruvate [cytosol] => alpha-D-glucosamine 6-phosphate(1-) [cytosol] + pyruvate [cytosol]
   Genes: EKDJFMME_02423 and EKDJFMME_02424 and EKDJFMME_01824 and EKDJFMME_01822 and EKDJFMME_01823

209. (R)-Propane-1,2-diol facilitated transport (periplasm)
   (R)-propane-1,2-diol [periplasm] <=> (R)-propane-1,2-diol [cytosol]

210. KDO(2)-lipid IV A transport via ABC system (periplasm)
   ATP(4-) [cytosol] + H2O [cytosol] + (KDO)2-lipid IVA(6-) [cytosol] => ADP(3-) [cytosol] + hydron [cytosol] + (KDO)2-lipid IVA(6-) [periplasm] + phosphate [cytosol]
   Genes: EKDJFMME_00913

211. Fructose-6-phosphate transport via phosphate antiport (periplasm)
   beta-D-fructofuranose 6-phosphate(2-) [periplasm] + 2 phosphate [cytosol] => beta-D-fructofuranose 6-phosphate(2-) [cytosol] + 2 phosphate [periplasm]
   Genes: EKDJFMME_03669

212. propanal transport via channel (periplasm)
   propanal [cytosol] <=> propanal [periplasm]

213. D-Glucosamine 6-phosphate transport via phosphate antiport (periplasm)
   alpha-D-glucosamine 6-phosphate(1-) [periplasm] + 2 phosphate [cytosol] => alpha-D-glucosamine 6-phosphate(1-) [cytosol] + 2 phosphate [periplasm]
   Genes: EKDJFMME_03669

214. phosphatidylethanolamine transport via ABC system (n-C16:0, periplasm)
   ATP(4-) [cytosol] + H2O [cytosol] + 1,2-dihexadecanoyl-sn-glycero-3-phosphoethanolamine zwitterion [cytosol] => ADP(3-) [cytosol] + hydron [cytosol] + 1,2-dihexadecanoyl-sn-glycero-3-phosphoethanolamine zwitterion [periplasm] + phosphate [cytosol]
   Genes: EKDJFMME_00913

215. 1,2 diacylglycerol transport via flipping (periplasm to cytoplasm, n-C14:0)
   1,2 ditetradecanoylglycerol [periplasm] => 1,2 ditetradecanoylglycerol [cytosol]

216. 1,2 diacylglycerol transport via flipping (periplasm to cytoplasm, n-C16:0)
   1,2-dipalmitoyl-sn-glycerol [periplasm] => 1,2-dipalmitoyl-sn-glycerol [cytosol]

217. 1,2 diacylglycerol transport via flipping (periplasm to cytoplasm, n-C18:0)
   1,2-dioctadecanoyl-sn-glycerol [periplasm] => 1,2-dioctadecanoyl-sn-glycerol [cytosol]

218. phosphatidate transport via ABC system (n-C14:0, periplasm)
   ATP(4-) [cytosol] + H2O [cytosol] + 1,2-dimyrsitoylphosphatidate(2-) [cytosol] => ADP(3-) [cytosol] + hydron [cytosol] + 1,2-dimyrsitoylphosphatidate(2-) [periplasm] + phosphate [cytosol]
   Genes: EKDJFMME_00913

219. 1,2 diacylglycerol transport via flipping (periplasm to cytoplasm, n-C12:0)
   1,2-dilauroyl-sn-glycerol [periplasm] => 1,2-dilauroyl-sn-glycerol [cytosol]

220. 2-Acyl-sn-glycero-3-phosphoethanolamine (n-C14:0) transporter via facilitated diffusion (periplasm)
   PE(0:0/14:0) [periplasm] => PE(0:0/14:0) [cytosol]
   Genes: EKDJFMME_02841

221. 2-Acyl-sn-glycero-3-phosphoethanolamine (n-C16:0) transporter via facilitated diffusion (periplasm)
   2-hexadecanoyl-sn-glycero-3-phosphoethanolamine zwitterion [periplasm] => 2-hexadecanoyl-sn-glycero-3-phosphoethanolamine zwitterion [cytosol]
   Genes: EKDJFMME_02841

222. 2-Acyl-sn-glycero-3-phosphoethanolamine (n-C18:0) transporter via facilitated diffusion (periplasm)
   2-octadecanoyl-sn-glycero-3-phosphoethanolamine [periplasm] => 2-octadecanoyl-sn-glycero-3-phosphoethanolamine [cytosol]
   Genes: EKDJFMME_02841

223. phosphatidylethanolamine transport via ABC system (n-C18:0, periplasm)
   ATP(4-) [cytosol] + H2O [cytosol] + 1,2-distearoylphosphatidylethanolamine zwitterion [cytosol] => ADP(3-) [cytosol] + hydron [cytosol] + 1,2-distearoylphosphatidylethanolamine zwitterion [periplasm] + phosphate [cytosol]
   Genes: EKDJFMME_00913

224. L-Cysteinylglycine (Cys-Gly) transport via ABC system (periplasm)
   ATP(4-) [cytosol] + L-cysteinylglycine zwitterion [periplasm] + H2O [cytosol] => ADP(3-) [cytosol] + L-cysteinylglycine zwitterion [cytosol] + hydron [cytosol] + phosphate [cytosol]
   Genes: EKDJFMME_03542 and EKDJFMME_03540 and EKDJFMME_03541 and EKDJFMME_03538 and EKDJFMME_03539

225. 1,2 diacylglycerol transport via flipping (periplasm to cytoplasm, n-C16:1)
   1,2-di-palmitoleoyl-2-sn-glycerol [periplasm] => 1,2-di-palmitoleoyl-2-sn-glycerol [cytosol]

226. 1,2 diacylglycerol transport via flipping (periplasm to cytoplasm, n-C18:1)
   1,2-di-[(11Z)-octadecenoyl]glycerol [periplasm] => 1,2-di-[(11Z)-octadecenoyl]glycerol [cytosol]

227. Na+/Propionate symporter (periplasm)
   sodium(1+) [periplasm] + propionate [periplasm] => sodium(1+) [cytosol] + propionate [cytosol]
   Genes: EKDJFMME_01016

228. D-xylonate reversible tranposrt (periplasm)
   D-xylonate [periplasm] <=> D-xylonate [cytosol]

229. 2-Deoxy-D-glucose transport via PEP:Pyr PTS (periplasm)
   2-deoxy-D-glucopyranose [periplasm] + phosphonatoenolpyruvate [cytosol] => 2-deoxy-D-glucopyranose 6-phosphate(2-) [cytosol] + pyruvate [cytosol]
   Genes: EKDJFMME_02423 and EKDJFMME_01822 and EKDJFMME_01824 and EKDJFMME_02424 and EKDJFMME_01823

230. arbutin transport via PEP:Pyr PTS (periplasm)
   hydroquinone O-beta-D-glucopyranoside [periplasm] + phosphonatoenolpyruvate [cytosol] => arbutin 6-phosphate(2-) [cytosol] + pyruvate [cytosol]
   Genes: (EKDJFMME_03725 and EKDJFMME_02424 and EKDJFMME_02423) or (EKDJFMME_02719 and EKDJFMME_02424 and EKDJFMME_02423)

231. pyridoxal import
   pyridoxal [periplasm] => pyridoxal [cytosol]

232. Na+/ 2,3-Dioxo-L-gulonate symport (periplasm)
   2,3-diketogulonate [periplasm] + sodium(1+) [periplasm] => 2,3-diketogulonate [cytosol] + sodium(1+) [cytosol]
   Genes: EKDJFMME_03577 and EKDJFMME_03579 and EKDJFMME_03578

233. pyridoxine import
   pyridoxine [periplasm] => pyridoxine [cytosol]

234. pyridoxamine import
   pyridoxaminium(1+) [periplasm] => pyridoxaminium(1+) [cytosol]

235. chitobiose transport via PEP:Pyr PTS (periplasm)
   N,N'-diacetylchitobiose [periplasm] + phosphonatoenolpyruvate [cytosol] => diacetylchitobiose-6'-phosphate(2-) [cytosol] + pyruvate [cytosol]
   Genes: EKDJFMME_01744 and EKDJFMME_01743 and EKDJFMME_01742 and EKDJFMME_02423 and EKDJFMME_02424

236. F- efflux transport
   fluoride [cytosol] => fluoride [periplasm]
   Genes: EKDJFMME_00625

237. 2,3-dihydroxypropane 1-sulfonate transporter
   3-sulfopropanediol(1-) [cytosol] => 3-sulfopropanediol(1-) [periplasm]
   Genes: EKDJFMME_03877

238. sulfoquinovose transporter
   6-sulfo-alpha-D-quinovose(1-) [periplasm] => 6-sulfo-alpha-D-quinovose(1-) [cytosol]
   Genes: EKDJFMME_03876

239. Quinate transport (periplasm)
   (-)-quinic acid [periplasm] <=> (-)-quinic acid [cytosol]

240. sn-Glycerol 2-phosphate transport via ABC system (periplasm)
   ATP(4-) [cytosol] + glycerol 2-phosphate(2-) [periplasm] + H2O [cytosol] => ADP(3-) [cytosol] + glycerol 2-phosphate(2-) [cytosol] + hydron [cytosol] + phosphate [cytosol]
   Genes: EKDJFMME_03444 and EKDJFMME_03447 and EKDJFMME_03445 and EKDJFMME_03446

241. cystine efflux transport
   L-cystine [cytosol] => L-cystine [periplasm]
   Genes: EKDJFMME_03946

242. pseudouridine transport via permease
   pseudouridine [periplasm] => pseudouridine [cytosol]
   Genes: EKDJFMME_02167

243. Methane Transport(periplasm)
   methane [cytosol] => methane [periplasm]

244. copper transport out via permease (no H+)
   copper(1+) [cytosol] => copper(1+) [periplasm]
   Genes: EKDJFMME_03285 or EKDJFMME_00463 or EKDJFMME_01333 or EKDJFMME_00574 or EKDJFMME_04171 or EKDJFMME_02929 or EKDJFMME_00807

245. CO2 transporter via diffusion (periplasm)
   CO2 [periplasm] <=> CO2 [cytosol]
   Genes: none (spontaneous)

246. acetaldehyde reversible transport (periplasm)
   acetaldehyde [periplasm] <=> acetaldehyde [cytosol]
   Genes: none (spontaneous)

247. formaldehyde transport via diffusion (periplasm)
   formaldehyde [periplasm] <=> formaldehyde [cytosol]
   Genes: none (spontaneous)

248. h2s transport (periplasm)
   hydrogen sulfide [cytosol] => hydrogen sulfide [periplasm]
   Genes: none (spontaneous)

249. hydrogen transport diffusion (periplasm)
   dihydrogen [periplasm] <=> dihydrogen [cytosol]
   Genes: none (spontaneous)

250. Methanol reversible transport via diffusion (periplasm)
   methanol [periplasm] <=> methanol [cytosol]
   Genes: none (spontaneous)

251. ethanol reversible transport via diffusion (periplasm)
   ethanol [periplasm] <=> ethanol [cytosol]
   Genes: none (spontaneous)

252. Dimethyl sulfoxide transport via diffusion (periplasm)
   dimethyl sulfoxide [periplasm] <=> dimethyl sulfoxide [cytosol]
   Genes: none (spontaneous)

253. Galactitol transport via PEP:Pyr PTS (periplasm)
   galactitol [periplasm] + phosphonatoenolpyruvate [cytosol] => galactitol 1-phosphate(2-) [cytosol] + pyruvate [cytosol]
   Genes: GAP

254. methylpshophonic acid abc transporter
   ATP(4-) [cytosol] + H2O [cytosol] + methylphosphonate(1-) [periplasm] => ADP(3-) [cytosol] + hydron [cytosol] + methylphosphonate(1-) [cytosol] + phosphate [cytosol]
   Genes: GAP

255. L-valine transport via ABC system (periplasm)
   ATP(4-) [cytosol] + H2O [cytosol] + L-valine zwitterion [periplasm] => ADP(3-) [cytosol] + hydron [cytosol] + phosphate [cytosol] + L-valine zwitterion [cytosol]
   Genes: EKDJFMME_03451 and EKDJFMME_03450 and EKDJFMME_03454 and EKDJFMME_03449 and EKDJFMME_03448

256. L-valine transport out via proton antiport (periplasm)
   hydron [periplasm] + L-valine zwitterion [cytosol] => hydron [cytosol] + L-valine zwitterion [periplasm]
   Genes: (EKDJFMME_02686 and EKDJFMME_02685) or EKDJFMME_04151

257. L-valine reversible transport via proton symport (periplasm)
   hydron [periplasm] + L-valine zwitterion [periplasm] => hydron [cytosol] + L-valine zwitterion [cytosol]
   Genes: EKDJFMME_00400

258. L-alanine transport via ABC system (periplasm)
   L-alanine [periplasm] + ATP(4-) [cytosol] + H2O [cytosol] => ADP(3-) [cytosol] + L-alanine [cytosol] + hydron [cytosol] + phosphate [cytosol]
   Genes: EKDJFMME_03448 and EKDJFMME_03450 and EKDJFMME_03449 and EKDJFMME_03454 and EKDJFMME_03451

259. L-alanine export via facilited diffusion
   L-alanine [cytosol] => L-alanine [periplasm]
   Genes: EKDJFMME_02673

260. L-alanine transport in via sodium symport (periplasm)
   L-alanine [periplasm] + sodium(1+) [periplasm] => L-alanine [cytosol] + sodium(1+) [cytosol]
   Genes: EKDJFMME_00006

261. L-alanine transport in via proton symport (periplasm)
   L-alanine [periplasm] + hydron [periplasm] => L-alanine [cytosol] + hydron [cytosol]
   Genes: EKDJFMME_04220 or EKDJFMME_04140

262. choline transport via ABC system (periplasm)
   ATP(4-) [cytosol] + choline [periplasm] + H2O [cytosol] => ADP(3-) [cytosol] + choline [cytosol] + hydron [cytosol] + phosphate [cytosol]
   Genes: EKDJFMME_02133 and EKDJFMME_02132 and EKDJFMME_02135 and EKDJFMME_02134

263. choline transport via proton antiport (periplasm)
   choline [cytosol] + hydron [periplasm] => choline [periplasm] + hydron [cytosol]
   Genes: EKDJFMME_00538

264. choline transport via proton symport (periplasm)
   choline [periplasm] + hydron [periplasm] => choline [cytosol] + hydron [cytosol]
   Genes: EKDJFMME_00314 or EKDJFMME_01806

265. L-cysteine uptake via ABC system (periplasm), EC 3.6.3.21
   ATP(4-) [cytosol] + L-cysteine zwitterion [periplasm] + H2O [cytosol] => ADP(3-) [cytosol] + L-cysteine zwitterion [cytosol] + hydron [cytosol] + phosphate [cytosol]
   Genes: EKDJFMME_01923 and EKDJFMME_01925 and EKDJFMME_01922

266. L-cysteine export via ABC system (cytoplasm to periplasm), EC 3.6.3.21
   ATP(4-) [cytosol] + L-cysteine zwitterion [cytosol] + H2O [cytosol] => ADP(3-) [cytosol] + L-cysteine zwitterion [periplasm] + hydron [cytosol] + phosphate [cytosol]
   Genes: EKDJFMME_00886 and EKDJFMME_00885

267. L-cysteine export via facilitated transport
   L-cysteine zwitterion [cytosol] => L-cysteine zwitterion [periplasm]
   Genes: EKDJFMME_02589 or EKDJFMME_01535

268. L-leucine transport via ABC system (periplasm)
   ATP(4-) [cytosol] + H2O [cytosol] + L-leucine zwitterion [periplasm] => ADP(3-) [cytosol] + hydron [cytosol] + L-leucine zwitterion [cytosol] + phosphate [cytosol]
   Genes: (EKDJFMME_03449 and EKDJFMME_03454 and EKDJFMME_03451 and EKDJFMME_03448 and EKDJFMME_03450) or (EKDJFMME_03452 and EKDJFMME_03450 and EKDJFMME_03449 and EKDJFMME_03451 and EKDJFMME_03448)

269. L-leucine transport out via proton antiport (periplasm)
   hydron [periplasm] + L-leucine zwitterion [cytosol] => hydron [cytosol] + L-leucine zwitterion [periplasm]
   Genes: EKDJFMME_01803 or EKDJFMME_04151

270. L-leucine reversible transport via proton symport (periplasm)
   hydron [periplasm] + L-leucine zwitterion [periplasm] => hydron [cytosol] + L-leucine zwitterion [cytosol]
   Genes: EKDJFMME_00400

271. L-methionine transport via ABC system (periplasm)
   ATP(4-) [cytosol] + H2O [cytosol] + L-methionine [periplasm] => ADP(3-) [cytosol] + hydron [cytosol] + L-methionine [cytosol] + phosphate [cytosol]
   Genes: EKDJFMME_00193 and EKDJFMME_00192 and EKDJFMME_00194

272. L-methionine tranport out via proton antiport (periplasm)
   hydron [periplasm] + L-methionine [cytosol] => hydron [cytosol] + L-methionine [periplasm]
   Genes: EKDJFMME_01803 or EKDJFMME_04151

273. L-serine via sodium symport (periplasm)
   sodium(1+) [periplasm] + L-serine [periplasm] => sodium(1+) [cytosol] + L-serine [cytosol]
   Genes: EKDJFMME_03088

274. L-serine export via facilitated transport
   L-serine [cytosol] => L-serine [periplasm]
   Genes: EKDJFMME_01535

275. L-serine reversible transport via proton symport (periplasm)
   hydron [periplasm] + L-serine [periplasm] => hydron [cytosol] + L-serine [cytosol]
   Genes: EKDJFMME_02801 or EKDJFMME_03113

276. L-isoleucine transport via ABC system (periplasm)
   ATP(4-) [cytosol] + H2O [cytosol] + L-isoleucine zwitterion [periplasm] => ADP(3-) [cytosol] + hydron [cytosol] + L-isoleucine zwitterion [cytosol] + phosphate [cytosol]
   Genes: EKDJFMME_03450 and EKDJFMME_03449 and EKDJFMME_03454 and EKDJFMME_03451 and EKDJFMME_03448

277. L-isoleucine transport out via proton antiport (periplasm)
   hydron [periplasm] + L-isoleucine zwitterion [cytosol] => hydron [cytosol] + L-isoleucine zwitterion [periplasm]
   Genes: EKDJFMME_04151

278. L-isoleucine reversible transport via proton symport (periplasm)
   hydron [periplasm] + L-isoleucine zwitterion [periplasm] => hydron [cytosol] + L-isoleucine zwitterion [cytosol]
   Genes: EKDJFMME_00400

279. spermidine transport via ABC system (periplasm), EC 3.6.3.31
   ATP(4-) [cytosol] + H2O [cytosol] + spermidine(3+) [periplasm] => ADP(3-) [cytosol] + hydron [cytosol] + phosphate [cytosol] + spermidine(3+) [cytosol]
   Genes: (EKDJFMME_01120 and EKDJFMME_01122 and EKDJFMME_01121 and EKDJFMME_01123) or (EKDJFMME_01446 and EKDJFMME_01445 and EKDJFMME_01444 and EKDJFMME_01443)

280. spermidine transport out via proton antiport (periplasm)
   hydron [periplasm] + spermidine(3+) [cytosol] => hydron [cytosol] + spermidine(3+) [periplasm]
   Genes: EKDJFMME_01602 and EKDJFMME_01601

281. Reduced glutathione via ABC system (periplasm)
   ATP(4-) [cytosol] + glutathionate(1-) [periplasm] + H2O [cytosol] => ADP(3-) [cytosol] + glutathionate(1-) [cytosol] + hydron [cytosol] + phosphate [cytosol]
   Genes: EKDJFMME_00830 and EKDJFMME_00829 and EKDJFMME_00828 and EKDJFMME_00831

282. glutathione export via ABC system (cytoplasm to periplasm)
   ATP(4-) [cytosol] + glutathionate(1-) [cytosol] + H2O [cytosol] => ADP(3-) [cytosol] + glutathionate(1-) [periplasm] + hydron [cytosol] + phosphate [cytosol]
   Genes: EKDJFMME_00885 and EKDJFMME_00886

283. glycine transport in via sodium symport (periplasm)
   glycine [periplasm] + sodium(1+) [periplasm] => glycine [cytosol] + sodium(1+) [cytosol]
   Genes: EKDJFMME_00006

284. glycine transport via facillitated diffusion
   glycine [cytosol] <=> glycine [periplasm]
   Genes: EKDJFMME_03930

285. glycine transport in via proton symport (periplasm)
   glycine [periplasm] + hydron [periplasm] => glycine [cytosol] + hydron [cytosol]
   Genes: EKDJFMME_01806 or EKDJFMME_04220

286. Fructoselysine transport via proton symport (periplasm)
   fructosyllysine(1+) [periplasm] + hydron [periplasm] => fructosyllysine(1+) [cytosol] + hydron [cytosol]
   Genes: EKDJFMME_03366

287. psicoselysine transport via proton symport (periplasm)
   hydron [periplasm] + psicosyllysine(1+) [periplasm] => hydron [cytosol] + psicosyllysine(1+) [cytosol]
   Genes: EKDJFMME_03366

288. beta-alanine transport in via proton symport (periplasm)
   beta-alanine [periplasm] + hydron [periplasm] => beta-alanine [cytosol] + hydron [cytosol]
   Genes: EKDJFMME_04220

289. D-alanine transport in via proton symport (periplasm)
   D-alanine [periplasm] + hydron [periplasm] => D-alanine [cytosol] + hydron [cytosol]
   Genes: EKDJFMME_04220

290. L-galactonate transport via proton symport (periplasm)
   L-galactonate [periplasm] + hydron [periplasm] => L-galactonate [cytosol] + hydron [cytosol]
   Genes: EKDJFMME_04369

291. thymine transport out via proton antiport (periplasm)
   hydron [periplasm] + thymine [cytosol] => hydron [cytosol] + thymine [periplasm]

292. ethanolamine transport in via proton symport
   ethanolaminium(1+) [periplasm] + hydron [periplasm] => ethanolaminium(1+) [cytosol] + hydron [cytosol]

293. L-alanyl-L-glutamate transport in via proton symport (periplasm)
   L-alanyl-L-glutamate(1-) [periplasm] + hydron [periplasm] => L-alanyl-L-glutamate(1-) [cytosol] + hydron [cytosol]
   Genes: EKDJFMME_01638 or EKDJFMME_03491 or EKDJFMME_04140 or EKDJFMME_00707

294. L-alanyl-D-glutamate transport in via proton symport (periplasm)
   L-alanyl-D-glutamate(1-) [periplasm] + hydron [periplasm] => L-alanyl-D-glutamate(1-) [cytosol] + hydron [cytosol]
   Genes: EKDJFMME_00707 or EKDJFMME_01638 or EKDJFMME_03491 or EKDJFMME_04140

295. Biotin transport via proton symport (periplasm)
   biotinate [periplasm] + hydron [periplasm] => biotinate [cytosol] + hydron [cytosol]

296. D-tartrate transport via proton symport (3 H) (periplasm)
   3 hydron [periplasm] + D-tartrate(2-) [periplasm] => 3 hydron [cytosol] + D-tartrate(2-) [cytosol]
   Genes: EKDJFMME_04132

297. quorum signal AI-2 exporter
   (2R,4S)-2-methyltetrahydrofuran-2,3,3,4-tetrol [cytosol] => (2R,4S)-2-methyltetrahydrofuran-2,3,3,4-tetrol [periplasm]
   Genes: EKDJFMME_01603

298. autoinducer-2 ABC transporter
   ATP(4-) [cytosol] + H2O [cytosol] + (2R,4S)-2-methyltetrahydrofuran-2,3,3,4-tetrol [periplasm] => ADP(3-) [cytosol] + hydron [cytosol] + (2R,4S)-2-methyltetrahydrofuran-2,3,3,4-tetrol [cytosol] + phosphate [cytosol]
   Genes: EKDJFMME_01518 and EKDJFMME_01515 and EKDJFMME_01517 and EKDJFMME_01516

299. cholate transport via proton antiport
   Cholate c [cytosol] + hydron [periplasm] => Cholate c [periplasm] + hydron [cytosol]
   Genes: EKDJFMME_04351

300. 4-hydroxybenzoate transport out via antiporter
   4-hydroxybenzoate [cytosol] + hydron [periplasm] => 4-hydroxybenzoate [periplasm] + hydron [cytosol]
   Genes: EKDJFMME_03235 and EKDJFMME_03236

301. uric acid transporter
   hydron [periplasm] + 7H-purine-2,6,8-triol [periplasm] => hydron [cytosol] + 7H-purine-2,6,8-triol [cytosol]
   Genes: EKDJFMME_02893